A KEGG organism pathway
Organism: Mycobacterium tuberculosis 7199-99 (Prokaryotes > Bacteria > Actinomycetota > Mycobacterium)
The steps and any description are KEGG's general ones. This genome's genes are matched to them by orthology.
Only part of this genome's gene assignments is listed here. (part 7 of 8)

[Further reactions]
* Thiamin diphosphate <=> Thiamin triphosphate. Thiamin diphosphate + ADP <=> Thiamin triphosphate + AMP (R11319, EC 2.7.4.3). Catalysed by adenylate kinase: MT7199_0752.
* 1-Phosphatidyl-D-myo-inositol <=> Inositol 1-phosphate. 1-Phosphatidyl-D-myo-inositol + H2O <=> Inositol 1-phosphate + 1,2-Diacyl-sn-glycerol (R03332, EC 3.1.4.3). Catalysed by phospholipase C: plcD (MT7199_1781), MT7199_2382, MT7199_2383, plcA (MT7199_2384).
* Inositol 1-phosphate <=> myo-Inositol. Inositol 1-phosphate + H2O <=> myo-Inositol + Orthophosphate (R01185, EC 3.1.3.25). Catalysed by myo-inositol-1(or 4)-monophosphatase: MT7199_1624, MT7199_2733.
* 1-Phosphatidyl-D-myo-inositol <=> Phosphatidyl-myo-inositol monomannoside. GDP-D-mannose + 1-Phosphatidyl-D-myo-inositol <=> GDP + Phosphatidyl-myo-inositol monomannoside (R12038, EC 2.4.1.345). Catalysed by phosphatidyl-myo-inositol alpha-mannosyltransferase: MT7199_2643.
* Phosphatidyl-myo-inositol monomannoside <=> Triacylated phosphatidyl-myo-inositol monomannoside. Acyl-CoA + Phosphatidyl-myo-inositol monomannoside <=> CoA + Triacylated phosphatidyl-myo-inositol monomannoside (R12039, EC 2.3.1.265). Catalysed by phosphatidylinositol dimannoside acyltransferase: MT7199_2644.
* Triacylated phosphatidyl-myo-inositol monomannoside <=> Triacylated phosphatidyl-myo-inositol dimannoside. GDP-D-mannose + Triacylated phosphatidyl-myo-inositol monomannoside <=> GDP + Triacylated phosphatidyl-myo-inositol dimannoside (R12041, EC 2.4.1.346). Catalysed by phosphatidyl-myo-inositol dimannoside synthase: pimB (MT7199_2218).
* Triacylated phosphatidyl-myo-inositol dimannoside <=> Triacylated phosphatidyl-myo-inositol trimannoside. GDP-D-mannose + Triacylated phosphatidyl-myo-inositol dimannoside <=> GDP + Triacylated phosphatidyl-myo-inositol trimannoside (R11994, EC 2.4.1.-). Catalysed by alpha-1,6-mannosyltransferase: MT7199_1782.
* Phosphatidyl-myo-inositol monomannoside <=> Phosphatidyl-myo-inositol dimannoside. GDP-D-mannose + Phosphatidyl-myo-inositol monomannoside <=> GDP + Phosphatidyl-myo-inositol dimannoside (R12040, EC 2.4.1.346). Catalysed by phosphatidyl-myo-inositol dimannoside synthase: pimB.
* Phosphatidyl-myo-inositol dimannoside <=> Triacylated phosphatidyl-myo-inositol dimannoside. Acyl-CoA + Phosphatidyl-myo-inositol dimannoside <=> CoA + Triacylated phosphatidyl-myo-inositol dimannoside (R12042, EC 2.3.1.265). Catalysed by phosphatidylinositol dimannoside acyltransferase: MT7199_2644.
* 2-Polyprenyl-6-methoxy-1,4-benzoquinone <=> 2-Polyprenyl-3-methyl-6-methoxy-1,4-benzoquinone. 2-Polyprenyl-6-methoxy-1,4-benzoquinone + S-Adenosyl-L-methionine <=> 2-Polyprenyl-3-methyl-6-methoxy-1,4-benzoquinone + S-Adenosyl-L-homocysteine (R08774). Catalysed by demethylmenaquinone methyltransferase / 2-methoxy-6-polyprenyl-1,4-benzoquinol methylase: menH.
* Links Ubiquinol and Ubiquinone. 2 Ubiquinol + Oxygen + 4 H+ <=> 2 Ubiquinone + 2 H2O + 4 H+ (R11325, EC 7.1.1.7). Catalysed by cytochrome bd ubiquinol oxidase subunit I: MT7199_1643; cytochrome bd ubiquinol oxidase subunit II: MT7199_1642.
* L-Homocysteine <=> L-Methionine. S-Methyl-L-methionine + L-Homocysteine <=> 2 L-Methionine (R11063, EC 2.1.1.10). Catalysed by homocysteine S-methyltransferase: MT7199_2491.
* meso-2,6-Diaminoheptanedioate <=> UDP-N-acetylmuramoyl-L-alanyl-gamma-D-glutamyl-meso-2,6-diaminopimelate. ATP + UDP-N-acetylmuramoyl-L-alanyl-D-glutamate + meso-2,6-Diaminoheptanedioate <=> ADP + Orthophosphate + UDP-N-acetylmuramoyl-L-alanyl-gamma-D-glutamyl-meso-2,6-diaminopimelate (R02788, EC 6.3.2.13). Catalysed by UDP-N-acetylmuramoyl-L-alanyl-D-glutamate--2,6-diaminopimelate ligase: MT7199_2189.
* UDP-N-acetylmuramoyl-L-alanyl-gamma-D-glutamyl-meso-2,6-diaminopimelate <=> UDP-N-acetylmuramoyl-L-alanyl-D-glutamyl-6-carboxy-L-lysyl-D-alanyl-D-alanine. ATP + UDP-N-acetylmuramoyl-L-alanyl-gamma-D-glutamyl-meso-2,6-diaminopimelate + D-Alanyl-D-alanine <=> ADP + Orthophosphate + UDP-N-acetylmuramoyl-L-alanyl-D-glutamyl-6-carboxy-L-lysyl-D-alanyl-D-alanine (R04617, EC 6.3.2.10). Catalysed by UDP-N-acetylmuramoyl-tripeptide--D-alanyl-D-alanine ligase: MT7199_2188.
* UDP-N-acetylmuramoyl-L-alanyl-D-glutamyl-6-carboxy-L-lysyl-D-alanyl-D-alanine <=> Undecaprenyl-diphospho-N-acetylmuramoyl-L-alanyl-D-glutamyl-meso-2,6-diaminopimeloyl-D-alanyl-D-alanine. UDP-N-acetylmuramoyl-L-alanyl-D-glutamyl-6-carboxy-L-lysyl-D-alanyl-D-alanine + di-trans,poly-cis-Undecaprenyl phosphate <=> UMP + Undecaprenyl-diphospho-N-acetylmuramoyl-L-alanyl-D-glutamyl-meso-2,6-diaminopimeloyl-D-alanyl-D-alanine (R05630, EC 2.7.8.13). Catalysed by phospho-N-acetylmuramoyl-pentapeptide-transferase: MT7199_2187.
* Undecaprenyl-diphospho-N-acetylmuramoyl-L-alanyl-D-glutamyl-meso-2,6-diaminopimeloyl-D-alanyl-D-alanine <=> Undecaprenyl-diphospho-N-acetylmuramoyl-(N-acetylglucosamine)-L-alanyl-D-glutamyl-meso-2,6-diaminopimeloyl-D-alanyl-D-alanine. Undecaprenyl-diphospho-N-acetylmuramoyl-L-alanyl-D-glutamyl-meso-2,6-diaminopimeloyl-D-alanyl-D-alanine + UDP-N-acetyl-alpha-D-glucosamine <=> Undecaprenyl-diphospho-N-acetylmuramoyl-(N-acetylglucosamine)-L-alanyl-D-glutamyl-meso-2,6-diaminopimeloyl-D-alanyl-D-alanine + UDP (R05032, EC 2.4.1.227). Catalysed by UDP-N-acetylglucosamine--N-acetylmuramyl-(pentapeptide) pyrophosphoryl-undecaprenol N-acetylglucosamine transferase: MT7199_2184.
* UDP-glucose <=> D-Glucose 1-phosphate. UDP-glucose + H2O <=> UMP + D-Glucose 1-phosphate (R00287, EC 3.6.1.9). Catalysed by nucleoside triphosphate diphosphatase: MT7199_1045.
* Sucrose <=> D-Glucose + D-Fructose. Sucrose + H2O <=> D-Fructose + D-Glucose (R00801, EC 3.2.1.20). Catalysed by alpha-glucosidase: MT7199_2504.
* alpha,alpha-Trehalose <=> D-Glucose. alpha,alpha-Trehalose + H2O <=> 2 D-Glucose (R00010, EC 3.2.1.28). Catalysed by alpha,alpha-trehalase: MT7199_2037; alpha,alpha-trehalase: MT7199_2434.
* UDP-glucose <=> alpha,alpha'-Trehalose 6-phosphate. UDP-glucose + alpha-D-Glucose 6-phosphate <=> UDP + alpha,alpha'-Trehalose 6-phosphate (R02737, EC 2.4.1.15). Catalysed by trehalose 6-phosphate synthase: MT7199_3551.
* alpha,alpha'-Trehalose 6-phosphate <=> alpha,alpha-Trehalose. alpha,alpha'-Trehalose 6-phosphate + H2O <=> alpha,alpha-Trehalose + Orthophosphate (R02778, EC 3.1.3.12). Catalysed by trehalose 6-phosphate phosphatase: MT7199_3420.
* Cellobiose <=> D-Glucose. Cellobiose + H2O <=> 2 D-Glucose (R00306, EC 3.2.1.21). Catalysed by beta-glucosidase: MT7199_0189.
* Cellulose <=> Cellodextrin. Cellulose + H2O <=> Cellulose + Cellodextrin (R11307, EC 3.2.1.4). Catalysed by endoglucanase: MT7199_0062, MT7199_1116, MT7199_1117.
* Cellodextrin <=> Cellobiose. Cellodextrin + (n-2) H2O <=> (n-2) D-Glucose + Cellobiose (R02887, EC 3.2.1.21). Catalysed by beta-glucosidase: MT7199_0189.
* Cellodextrin <=> Cellobiose (R11308, EC 3.2.1.4). Catalysed by endoglucanase: MT7199_0062, MT7199_1116, MT7199_1117.
* beta-D-Glucoside <=> D-Glucose. beta-D-Glucoside + H2O <=> D-Glucose + ROH (R03527, EC 3.2.1.21). Catalysed by beta-glucosidase: MT7199_0189.
* D-Glucuronolactone <=> D-Glucarate. D-Glucuronolactone + NAD+ + 2 H2O <=> D-Glucarate + NADH + H+ (R02957, EC 1.2.1.3). Catalysed by aldehyde dehydrogenase (NAD+): MT7199_0149, MT7199_0227, MT7199_0789.
* O-Succinyl-L-homoserine <=> 2-Oxobutanoate. O-Succinyl-L-homoserine + H2O <=> 2-Oxobutanoate + Succinate + Ammonia (R00999, EC 2.5.1.48). Catalysed by cystathionine gamma-synthase: MT7199_1104.
* O-Succinyl-L-homoserine <=> L-Homocysteine. O-Succinyl-L-homoserine + Hydrogen sulfide <=> L-Homocysteine + Succinate (R01288, EC 2.5.1.48). Catalysed by cystathionine gamma-synthase: MT7199_1104.
* Indole-3-acetaldehyde <=> Indole-3-acetate. Indole-3-acetaldehyde + NAD+ + H2O <=> Indole-3-acetate + NADH + H+ (R02678, EC 1.2.1.3). Catalysed by aldehyde dehydrogenase (NAD+): MT7199_0149, MT7199_0227, MT7199_0789.
* (Indol-3-yl)acetamide <=> Indole-3-acetate. (Indol-3-yl)acetamide + H2O <=> Indole-3-acetate + Ammonia (R03096, EC 3.5.1.4). Catalysed by amidase: MT7199_1292, MT7199_2394, MT7199_2921, MT7199_3214, MT7199_3423.
* 3-Hydroxyanthranilate <=> Cinnavalininate. 2 3-Hydroxyanthranilate + 4 Oxygen <=> Cinnavalininate + 2 Superoxide + 2 Hydrogen peroxide + 2 H+ (R02670, EC 1.11.1.21). Catalysed by catalase-peroxidase: MT7199_1935.
* Nicotinate D-ribonucleotide <=> Nicotinate. Nicotinate D-ribonucleotide + Diphosphate + ADP + Orthophosphate <=> Nicotinate + 5-Phospho-alpha-D-ribose 1-diphosphate + ATP + H2O + H+ (R01724, EC 6.3.4.21). Catalysed by nicotinate phosphoribosyltransferase: pncB2 (MT7199_0586), pncB1 (MT7199_1362).
* Nicotinate <=> Nicotinamide. Nicotinamide + H2O <=> Nicotinate + Ammonia (R01268, EC 3.5.1.19). Catalysed by nicotinamidase/pyrazinamidase: MT7199_2074.
* Nicotinate D-ribonucleotide <=> Deamino-NAD+. Deamino-NAD+ + H2O <=> AMP + Nicotinate D-ribonucleotide (R03004, EC 3.6.1.22, 3.6.1.9). Catalysed by NAD+ diphosphatase: MT7199_3237; nucleoside triphosphate diphosphatase: MT7199_1045.
* Nicotinate D-ribonucleoside <=> Nicotinate. Nicotinate D-ribonucleoside + Orthophosphate <=> Nicotinate + alpha-D-Ribose 1-phosphate + H+ (R02295, EC 2.4.2.1). Catalysed by purine-nucleoside phosphorylase: MT7199_3349.
* NAD+ <=> NADP+. ATP + NAD+ <=> ADP + NADP+ (R00104, EC 2.7.1.23). Catalysed by NAD+ kinase: MT7199_1717.
* NAD+ <=> NADP+. NADPH + NAD+ <=> NADP+ + NADH (R00112, EC 1.6.1.1). Catalysed by NAD(P) transhydrogenase: MT7199_2745.
* NAD+ <=> Nicotinamide. NAD+ + Histone N6-acetyl-L-lysine + H2O <=> Nicotinamide + Histone-L-lysine + O-Acetyl-ADP-ribose + H+ (R10633, EC 2.3.1.286). Catalysed by NAD-dependent protein deacetylase/lipoamidase: MT7199_1180.
* NAD+ <=> Nicotinamide. NAD+ + Protein N6-acetyl-L-lysine + H2O <=> Nicotinamide + Protein lysine + O-Acetyl-ADP-ribose + H+ (R10634, EC 2.3.1.286). Catalysed by NAD-dependent protein deacetylase/lipoamidase: MT7199_1180.
* NAD+ <=> NADP+. NADPH + NAD+ + H+ <=> NADP+ + NADH + H+ (R13176, EC 7.1.1.1). Catalysed by proton-translocating NAD(P)+ transhydrogenase subunit alpha: MT7199_0157, MT7199_0158; proton-translocating NAD(P)+ transhydrogenase subunit beta: MT7199_0159.
* dGDP <=> dGTP. dGTP + Pyruvate <=> dGDP + Phosphoenolpyruvate (R01858, EC 2.7.1.40). Catalysed by pyruvate kinase: MT7199_1637.
* dGDP <=> dGMP. ATP + dGMP <=> ADP + dGDP (R02090, EC 2.7.4.8). Catalysed by guanylate kinase: MT7199_1419.
* dCDP <=> dCMP. ATP + dCMP <=> ADP + dCDP (R01665, EC 2.7.4.25). Catalysed by CMP/dCMP kinase: MT7199_1735.
* Links Enzyme N6-(lipoyl)lysine + 4-Methyl-2-oxopentanoate and [Dihydrolipoyllysine-residue (2-methylpropanoyl)transferase] S-(3-methylbutanoyl)dihydrolipoyllysine. 4-Methyl-2-oxopentanoate + Enzyme N6-(lipoyl)lysine <=> [Dihydrolipoyllysine-residue (2-methylpropanoyl)transferase] S-(3-methylbutanoyl)dihydrolipoyllysine + CO2 (R01702, EC 1.2.4.4). Catalysed by 2-oxoisovalerate dehydrogenase E1 component subunit alpha: MT7199_2528; 2-oxoisovalerate dehydrogenase E1 component subunit beta: MT7199_2527.
* L-Alanine <=> Pyruvate. L-Alanine + NAD+ + H2O <=> Pyruvate + Ammonia + NADH + H+ (R00396, EC 1.4.1.1). Catalysed by alanine dehydrogenase: MT7199_2813.
* L-Alanine <=> D-Alanine (R00401, EC 5.1.1.1). Catalysed by alanine racemase: MT7199_3470.
* Formyl-CoA <=> Oxalyl-CoA. Oxalyl-CoA <=> Formyl-CoA + CO2 (R01908, EC 4.1.1.8). Catalysed by oxalyl-CoA decarboxylase: MT7199_0120.
* L-Citrulline <=> L-Arginine. L-Arginine + H2O <=> L-Citrulline + Ammonia (R00552, EC 3.5.3.6). Catalysed by arginine deiminase: arcA (MT7199_1025).
* 4-Guanidinobutanamide <=> 4-Guanidinobutanoate. 4-Guanidinobutanamide + H2O <=> 4-Guanidinobutanoate + Ammonia (R03180, EC 3.5.1.4). Catalysed by amidase: MT7199_1292, MT7199_2394, MT7199_2921, MT7199_3214, MT7199_3423.
* D-Arginine <=> 5-Guanidino-2-oxopentanoate. D-Arginine + H2O + Oxygen <=> 5-Guanidino-2-oxopentanoate + Ammonia + Hydrogen peroxide (R02923, EC 1.4.3.3). Catalysed by D-amino-acid oxidase: MT7199_1932.
* Indole <=> L-Tryptophan. L-Serine + Indole <=> L-Tryptophan + H2O (R00674, EC 4.2.1.20). Catalysed by tryptophan synthase alpha chain: trpA; tryptophan synthase beta chain: trpB.
* Pyridoxal phosphate <=> Pyridoxamine phosphate. Pyridoxamine phosphate + H2O + Oxygen <=> Pyridoxal phosphate + Ammonia + Hydrogen peroxide (R00277, EC 1.4.3.5). Catalysed by pyridoxamine 5'-phosphate oxidase: MT7199_2640.
* O-Phospho-L-serine <=> L-Cysteine. O-Phospho-L-serine + Hydrogen sulfide <=> L-Cysteine + Orthophosphate (R07274, EC 2.5.1.47). Catalysed by cysteine synthase: MT7199_2365, MT7199_3748.
* O-Phospho-L-serine <=> S-Sulfo-L-cysteine. O-Phospho-L-serine + Thiosulfate <=> S-Sulfo-L-cysteine + Orthophosphate (R12092, EC 2.8.5.1). Catalysed by S-sulfo-L-cysteine synthase (3-phospho-L-serine-dependent): MT7199_0867.
* Tryptamine <=> Indole-3-acetaldehyde. Tryptamine + H2O + Oxygen <=> Indole-3-acetaldehyde + Ammonia + Hydrogen peroxide (R02173, EC 1.4.3.4). Catalysed by monoamine oxidase: MT7199_3209.
* Androstenedione <=> Androsta-1,4-diene-3,17-dione. Androstenedione + Acceptor <=> Androsta-1,4-diene-3,17-dione + Reduced acceptor (R09884, EC 1.3.99.4). Catalysed by 3-oxosteroid 1-dehydrogenase: kstD (MT7199_3599).
* Androsta-1,4-diene-3,17-dione <=> 9alpha-Hydroxyandrosta-1,4-diene-3,17-dione. Androsta-1,4-diene-3,17-dione + 2 Reduced ferredoxin + 2 H+ + Oxygen <=> 9alpha-Hydroxyandrosta-1,4-diene-3,17-dione + 2 Oxidized ferredoxin + H2O (R09860, EC 1.14.15.30). Catalysed by 3-ketosteroid 9alpha-monooxygenase subunit A: MT7199_3587; 3-ketosteroid 9alpha-monooxygenase subunit B: MT7199_3634.
* 3-Hydroxy-9,10-secoandrosta-1,3,5(10)-triene-9,17-dione <=> 3,4-Dihydroxy-9,10-secoandrosta-1,3,5(10)-triene-9,17-dione. 3-Hydroxy-9,10-secoandrosta-1,3,5(10)-triene-9,17-dione + Reduced FMN + Oxygen <=> 3,4-Dihydroxy-9,10-secoandrosta-1,3,5(10)-triene-9,17-dione + FMN + H2O (R09819, EC 1.14.14.12). Catalysed by 3-hydroxy-9,10-secoandrosta-1,3,5(10)-triene-9,17-dione monooxygenase: MT7199_3633; 3-hydroxy-9,10-secoandrosta-1,3,5(10)-triene-9,17-dione monooxygenase reductase component: hsaB (MT7199_3630).
* 3,4-Dihydroxy-9,10-secoandrosta-1,3,5(10)-triene-9,17-dione <=> 3-Hydroxy-5,9,17-trioxo-4,5:9,10-disecoandrosta-1(10),2-dien-4-oate. 3,4-Dihydroxy-9,10-secoandrosta-1,3,5(10)-triene-9,17-dione + Oxygen <=> 3-Hydroxy-5,9,17-trioxo-4,5:9,10-disecoandrosta-1(10),2-dien-4-oate (R04597, EC 1.13.11.25). Catalysed by 3,4-dihydroxy-9,10-secoandrosta-1,3,5(10)-triene-9,17-dione 4,5-dioxygenase: MT7199_3631.
* 3-Hydroxy-5,9,17-trioxo-4,5:9,10-disecoandrosta-1(10),2-dien-4-oate <=> 3-[(3aS,4S,7aS)-7a-Methyl-1,5-dioxo-octahydro-1H-inden-4-yl]propanoate. 3-Hydroxy-5,9,17-trioxo-4,5:9,10-disecoandrosta-1(10),2-dien-4-oate + H2O <=> 3-[(3aS,4S,7aS)-7a-Methyl-1,5-dioxo-octahydro-1H-inden-4-yl]propanoate + (2Z,4Z)-2-Hydroxyhexa-2,4-dienoate (R09883, EC 3.7.1.17). Catalysed by 4,5:9,10-diseco-3-hydroxy-5,9,17-trioxoandrosta-1(10),2-diene-4-oate hydrolase: MT7199_3632.
* 3-[(3aS,4S,7aS)-7a-Methyl-1,5-dioxo-octahydro-1H-inden-4-yl]propanoate <=> 3-[(3aS,4S,7aS)-7a-Methyl-1,5-dioxo-octahydro-1H-inden-4-yl]propanoyl-CoA. ATP + 3-[(3aS,4S,7aS)-7a-Methyl-1,5-dioxo-octahydro-1H-inden-4-yl]propanoate + CoA <=> AMP + Diphosphate + 3-[(3aS,4S,7aS)-7a-Methyl-1,5-dioxo-octahydro-1H-inden-4-yl]propanoyl-CoA (R10769, EC 6.2.1.41). Catalysed by HIP---CoA ligase: MT7199_3623.
* Thymine <=> Thymidine. Thymidine + Orthophosphate <=> Thymine + 2-Deoxy-D-ribose 1-phosphate (R01570, EC 2.4.2.4). Catalysed by thymidine phosphorylase: MT7199_3357.
* dTTP <=> dTMP. dTTP + H2O <=> dTMP + Diphosphate (R11323, EC 3.6.1.9). Catalysed by nucleoside triphosphate diphosphatase: MT7199_1045.
* 7,8-Diaminononanoate <=> 8-Amino-7-(carboxyamino)nonanoate. 7,8-Diaminononanoate + CO2 <=> 8-Amino-7-(carboxyamino)nonanoate (R12933, EC 6.3.3.3). Catalysed by dethiobiotin synthetase: MT7199_1606.
* 3-Hydroxypimeloyl-CoA <=> 3-Oxopimeloyl-CoA. 3-Hydroxypimeloyl-CoA + NAD+ <=> 3-Oxopimeloyl-CoA + NADH + H+ (R05305, EC 1.1.1.35). Catalysed by 3-hydroxyacyl-CoA dehydrogenase / enoyl-CoA hydratase / 3-hydroxybutyryl-CoA epimerase: fadB.
* 3-Oxopimeloyl-CoA <=> Glutaryl-CoA. 3-Oxopimeloyl-CoA + CoA <=> Glutaryl-CoA + Acetyl-CoA (R05586, EC 2.3.1.16). Catalysed by acetyl-CoA acyltransferase: ltp1.
* Biotin <=> Biotinyl-5'-AMP. ATP + Biotin <=> Diphosphate + Biotinyl-5'-AMP (R01074, EC 6.3.4.15). Catalysed by BirA family transcriptional regulator, biotin operon repressor / biotin---[acetyl-CoA-carboxylase] ligase: MT7199_3321.
* Biotinyl-5'-AMP <=> Holo-[carboxylase]. Biotinyl-5'-AMP + Apo-[carboxylase] <=> AMP + Holo-[carboxylase] (R05145, EC 6.3.4.15). Catalysed by BirA family transcriptional regulator, biotin operon repressor / biotin---[acetyl-CoA-carboxylase] ligase: MT7199_3321.
* Urea <=> HCO3-. Urea + 2 H2O <=> HCO3- + 2 Ammonia (R13420, EC 3.5.1.5). Catalysed by urease subunit alpha: MT7199_1876; urease subunit beta: MT7199_1875; urease subunit gamma: MT7199_1874.
* HCO3- <=> CO2. HCO3- + H+ <=> CO2 + H2O (R10092, EC 4.2.1.1). Catalysed by carbonic anhydrase: canA (MT7199_1313), MT7199_3315, MT7199_3651.
* ADP-glucose <=> alpha-Maltose 1-phosphate. ADP-glucose + D-Glucose 1-phosphate <=> ADP + alpha-Maltose 1-phosphate (R11530, EC 2.4.1.342). Catalysed by alpha-maltose-1-phosphate synthase: MT7199_1241.
* alpha-Maltose 1-phosphate <=> Amylose. alpha-Maltose 1-phosphate + Amylose(n) <=> Orthophosphate + Amylose(n+2) (R09994, EC 2.4.99.16). Catalysed by starch synthase (maltosyl-transferring): MT7199_1359.
* Starch <=> Dextrin. Starch <=> Dextrin + Maltose (R02112, EC 3.2.1.1). Catalysed by maltose alpha-D-glucosyltransferase / alpha-amylase: MT7199_0128.
* Maltodextrin <=> Maltose. Maltodextrin + H2O <=> Maltose (R11262, EC 3.2.1.1). Catalysed by maltose alpha-D-glucosyltransferase / alpha-amylase: MT7199_0128.
* Maltose <=> D-Glucose. Maltose + H2O <=> 2 D-Glucose (R00028, EC 3.2.1.20). Catalysed by alpha-glucosidase: MT7199_2504.
* Maltose <=> alpha,alpha-Trehalose (R01557, EC 5.4.99.16). Catalysed by maltose alpha-D-glucosyltransferase / alpha-amylase: MT7199_0128.
* Maltose <=> D-Glucose. Amylose + n D-Glucose <=> n Maltose (R05196, EC 2.4.1.25). Catalysed by 4-alpha-glucanotransferase: MT7199_1808.
* Maltose <=> alpha-Maltose 1-phosphate. ATP + Maltose <=> ADP + alpha-Maltose 1-phosphate (R09945, EC 2.7.1.175). Catalysed by maltokinase: mak (MT7199_0129).
* 4a-Hydroxytetrahydrobiopterin <=> Dihydrobiopterin. 4a-Hydroxytetrahydrobiopterin <=> Dihydrobiopterin + H2O (R04734, EC 4.2.1.96). Catalysed by 4a-hydroxytetrahydrobiopterin dehydratase: MT7199_1189, moaB1 (MT7199_3143).
* Tetrahydrobiopterin <=> 7,8-Dihydrobiopterin. Tetrahydrobiopterin + NADP+ <=> 7,8-Dihydrobiopterin + NADPH + H+ (R11765, EC 1.5.1.3). Catalysed by dihydrofolate reductase: MT7199_2796.
* Naringenin <=> Naringenin 7-O-beta-D-glucoside. Naringenin 7-O-beta-D-glucoside + H2O <=> Naringenin + beta-D-Glucose (R13081, EC 3.2.1.21). Catalysed by beta-glucosidase: MT7199_0189.
* Tyramine <=> 4-Hydroxyphenylacetaldehyde. Tyramine + H2O + Oxygen <=> 4-Hydroxyphenylacetaldehyde + Ammonia + Hydrogen peroxide (R02382, EC 1.4.3.4). Catalysed by monoamine oxidase: MT7199_3209.
* (S)-4-Hydroxymandelonitrile <=> Dhurrin. Dhurrin + H2O <=> (S)-4-Hydroxymandelonitrile + beta-D-Glucose (R10035, EC 3.2.1.21). Catalysed by beta-glucosidase: MT7199_0189.
* Sphinganine <=> Dihydroceramide. Dihydroceramide + H2O <=> Fatty acid + Sphinganine (R06518, EC 3.5.1.23). Catalysed by neutral ceramidase: MT7199_0687.
* Phytosphingosine <=> Phytoceramide. Phytoceramide + H2O <=> Fatty acid + Phytosphingosine (R06528, EC 3.5.1.23). Catalysed by neutral ceramidase: MT7199_0687.
* Reduced FMN <=> Dimethylbenzimidazole. Reduced FMN + Oxygen <=> Dimethylbenzimidazole + D-Erythrose 4-phosphate + H2O (R09083, EC 1.13.11.79). Catalysed by 5,6-dimethylbenzimidazole synthase: MT7199_0312.
* S-(Hydroxymethyl)glutathione <=> S-Formylglutathione. S-(Hydroxymethyl)glutathione + NAD+ <=> S-Formylglutathione + NADH + H+ (R06983, EC 1.1.1.284). Catalysed by S-(hydroxymethyl)glutathione dehydrogenase / alcohol dehydrogenase: MT7199_0782.
* Molybdoenzyme molybdenum cofactor <=> Guanylyl molybdenum cofactor. Molybdoenzyme molybdenum cofactor + GTP <=> Guanylyl molybdenum cofactor + Diphosphate (R11581, EC 2.7.7.77). Catalysed by molybdenum cofactor guanylyltransferase: MT7199_2486.
* Molybdoenzyme molybdenum cofactor <=> Cytidylyl molybdenum cofactor. Molybdoenzyme molybdenum cofactor + CTP <=> Cytidylyl molybdenum cofactor + Diphosphate (R11582, EC 2.7.7.76). Catalysed by molybdenum cofactor cytidylyltransferase: MT7199_0351, MT7199_0377.
* Dopamine <=> 3,4-Dihydroxyphenylacetaldehyde. Dopamine + H2O + Oxygen <=> 3,4-Dihydroxyphenylacetaldehyde + Ammonia + Hydrogen peroxide (R04300, EC 1.4.3.4). Catalysed by monoamine oxidase: MT7199_3209.
* Dopamine <=> 3-Methoxytyramine. S-Adenosyl-L-methionine + Dopamine <=> S-Adenosyl-L-homocysteine + 3-Methoxytyramine (R04301, EC 2.1.1.6). Catalysed by catechol O-methyltransferase: MT7199_1725.
* 3-Methoxytyramine <=> 3-Methoxy-4-hydroxyphenylacetaldehyde. 3-Methoxytyramine + H2O + Oxygen <=> 3-Methoxy-4-hydroxyphenylacetaldehyde + Hydrogen peroxide + Ammonia (R04890, EC 1.4.3.4). Catalysed by monoamine oxidase: MT7199_3209.
* Homovanillate <=> 3,4-Dihydroxyphenylacetate. S-Adenosyl-L-methionine + 3,4-Dihydroxyphenylacetate <=> S-Adenosyl-L-homocysteine + Homovanillate (R03304, EC 2.1.1.6). Catalysed by catechol O-methyltransferase: MT7199_1725.
* 5-Oxoproline <=> L-Glutamate. ATP + 5-Oxoproline + 2 H2O <=> ADP + Orthophosphate + L-Glutamate (R00251, EC 3.5.2.9). Catalysed by 5-oxoprolinase (ATP-hydrolysing): oplA (MT7199_0271).
* Propanoate <=> Propanoyl-CoA. ATP + Propanoate + CoA <=> AMP + Diphosphate + Propanoyl-CoA (R00925, EC 6.2.1.1). Catalysed by acetyl-CoA synthetase: MT7199_3730.
* Propanoate <=> Propanoyl phosphate. ATP + Propanoate <=> ADP + Propanoyl phosphate (R01353, EC 2.7.2.1). Catalysed by acetate kinase: MT7199_0416.
* D-Tagatose 6-phosphate <=> D-Tagatose 1,6-bisphosphate. D-Tagatose 6-phosphate + ATP <=> D-Tagatose 1,6-bisphosphate + ADP (R03236, EC 2.7.1.11). Catalysed by 6-phosphofructokinase 2: MT7199_2061; ATP-dependent phosphofructokinase / diphosphate-dependent phosphofructokinase: MT7199_3047.
* D-Tagatose 6-phosphate <=> D-Tagatose 1,6-bisphosphate. CTP + D-Tagatose 6-phosphate <=> CDP + D-Tagatose 1,6-bisphosphate (R03237, EC 2.7.1.11). Catalysed by 6-phosphofructokinase 2: MT7199_2061.
* D-Tagatose 6-phosphate <=> D-Tagatose 1,6-bisphosphate. UTP + D-Tagatose 6-phosphate <=> UDP + D-Tagatose 1,6-bisphosphate (R03238, EC 2.7.1.11). Catalysed by 6-phosphofructokinase 2: MT7199_2061.
* D-Tagatose 6-phosphate <=> D-Tagatose 1,6-bisphosphate. ITP + D-Tagatose 6-phosphate <=> IDP + D-Tagatose 1,6-bisphosphate (R03239, EC 2.7.1.11). Catalysed by 6-phosphofructokinase 2: MT7199_2061.
* myo-Inositol 4-phosphate <=> myo-Inositol. myo-Inositol 4-phosphate + H2O <=> myo-Inositol + Orthophosphate (R01186, EC 3.1.3.25). Catalysed by myo-inositol-1(or 4)-monophosphatase: MT7199_1624, MT7199_2733.
* 4-Aminobutyraldehyde <=> 4-Aminobutanoate. 4-Aminobutyraldehyde + NADP+ + H2O <=> 4-Aminobutanoate + NADPH + H+ (R01986, EC 1.2.1.3). Catalysed by aldehyde dehydrogenase (NAD+): MT7199_0149, MT7199_0227, MT7199_0789.
* 4-Aminobutyraldehyde <=> 4-Aminobutanoate. 4-Aminobutyraldehyde + NAD+ + H2O <=> 4-Aminobutanoate + NADH + H+ (R02549, EC 1.2.1.3). Catalysed by aldehyde dehydrogenase (NAD+): MT7199_0149, MT7199_0227, MT7199_0789.
* L-Noradrenaline <=> 3,4-Dihydroxymandelaldehyde. L-Noradrenaline + H2O + Oxygen <=> 3,4-Dihydroxymandelaldehyde + Ammonia + Hydrogen peroxide (R02532, EC 1.4.3.4). Catalysed by monoamine oxidase: MT7199_3209.
* 3,4-Dihydroxymandelaldehyde <=> L-Adrenaline. L-Adrenaline + H2O + Oxygen <=> 3,4-Dihydroxymandelaldehyde + Methylamine + Hydrogen peroxide (R02919, EC 1.4.3.4). Catalysed by monoamine oxidase: MT7199_3209.
* L-Adrenaline <=> L-Metanephrine. S-Adenosyl-L-methionine + L-Adrenaline <=> S-Adenosyl-L-homocysteine + L-Metanephrine (R02920, EC 2.1.1.6). Catalysed by catechol O-methyltransferase: MT7199_1725.
* L-Metanephrine <=> 3-Methoxy-4-hydroxyphenylglycolaldehyde. L-Metanephrine + H2O + Oxygen <=> 3-Methoxy-4-hydroxyphenylglycolaldehyde + Hydrogen peroxide + Methylamine (R04894, EC 1.4.3.4). Catalysed by monoamine oxidase: MT7199_3209.
* 3,4-Dihydroxymandelaldehyde <=> 3,4-Dihydroxyphenylethyleneglycol. 3,4-Dihydroxyphenylethyleneglycol + NAD+ <=> 3,4-Dihydroxymandelaldehyde + NADH + H+ (R04880, EC 1.1.1.1). Catalysed by alcohol dehydrogenase: MT7199_0165, MT7199_1566; S-(hydroxymethyl)glutathione dehydrogenase / alcohol dehydrogenase: MT7199_0782; alcohol dehydrogenase, propanol-preferring: MT7199_1888.
* 3,4-Dihydroxyphenylethyleneglycol <=> 3-Methoxy-4-hydroxyphenylethyleneglycol. S-Adenosyl-L-methionine + 3,4-Dihydroxyphenylethyleneglycol <=> S-Adenosyl-L-homocysteine + 3-Methoxy-4-hydroxyphenylethyleneglycol (R04881, EC 2.1.1.6). Catalysed by catechol O-methyltransferase: MT7199_1725.
* 3,4-Dihydroxymandelate <=> 3-Methoxy-4-hydroxymandelate. S-Adenosyl-L-methionine + 3,4-Dihydroxymandelate <=> S-Adenosyl-L-homocysteine + 3-Methoxy-4-hydroxymandelate (R04887, EC 2.1.1.6). Catalysed by catechol O-methyltransferase: MT7199_1725.
* L-Noradrenaline <=> L-Normetanephrine. S-Adenosyl-L-methionine + L-Noradrenaline <=> S-Adenosyl-L-homocysteine + L-Normetanephrine (R02534, EC 2.1.1.6). Catalysed by catechol O-methyltransferase: MT7199_1725.
* L-Normetanephrine <=> 3-Methoxy-4-hydroxyphenylglycolaldehyde. L-Normetanephrine + H2O + Oxygen <=> 3-Methoxy-4-hydroxyphenylglycolaldehyde + Ammonia + Hydrogen peroxide (R04893, EC 1.4.3.4). Catalysed by monoamine oxidase: MT7199_3209.
* L-Glutamate 5-semialdehyde <=> L-Glutamate. L-Glutamate 5-semialdehyde + NAD+ + H2O <=> L-Glutamate + NADH + H+ (R00245, EC 1.2.1.88). Catalysed by 1-pyrroline-5-carboxylate dehydrogenase: rocA.
* 3'-Phosphoadenylyl sulfate <=> Adenylyl sulfate. 3'-Phosphoadenylyl sulfate + H2O <=> Adenylyl sulfate + Orthophosphate (R00508, EC 3.1.3.7). Catalysed by 3'(2'), 5'-bisphosphate nucleotidase: MT7199_2161; bifunctional oligoribonuclease and PAP phosphatase NrnA: MT7199_2869.
* UDP-L-arabinose <=> UDP-L-arabinofuranose (R09009, EC 5.4.99.9). Catalysed by UDP-galactopyranose mutase: MT7199_3878.
* sn-Glycerol 3-phosphate <=> Glycerol. sn-Glycerol 3-phosphate + H2O <=> Glycerol + Orthophosphate (R00841, EC 3.1.3.21). Catalysed by glycerol-1-phosphatase: MT7199_1714.
* sn-Glycerol 3-phosphate <=> Glycerone phosphate. sn-Glycerol 3-phosphate + NAD+ <=> Glycerone phosphate + NADH + H+ (R00842, EC 1.1.1.94). Catalysed by glycerol-3-phosphate dehydrogenase (NAD(P)+): gpdA1 (MT7199_0578), MT7199_3018.
* sn-Glycerol 3-phosphate <=> Glycerone phosphate. sn-Glycerol 3-phosphate + NADP+ <=> Glycerone phosphate + NADPH + H+ (R00844, EC 1.1.1.94). Catalysed by glycerol-3-phosphate dehydrogenase (NAD(P)+): gpdA1, MT7199_3018.
* sn-Glycerol 3-phosphate <=> Glycerol. ATP + Glycerol <=> ADP + sn-Glycerol 3-phosphate (R00847, EC 2.7.1.30). Catalysed by glycerol kinase: MT7199_3760.
* sn-Glycerol 3-phosphate <=> Glycerone phosphate. sn-Glycerol 3-phosphate + FAD <=> Glycerone phosphate + FADH2 (R00848, EC 1.1.5.3). Catalysed by glycerol-3-phosphate dehydrogenase: glpD1 (MT7199_2281), glpD2 (MT7199_3344).
* Acylglycerone phosphate <=> O-Alkylglycerone phosphate. Acylglycerone phosphate + Long-chain alcohol <=> O-Alkylglycerone phosphate + Long-chain acid anion (R04311, EC 2.5.1.26). Catalysed by alkyldihydroxyacetonephosphate synthase: MT7199_2283, MT7199_3140.
* 1,2-Diacyl-sn-glycerol <=> Phosphatidate. ATP + 1,2-Diacyl-sn-glycerol <=> ADP + Phosphatidate (R02240, EC 2.7.1.107). Catalysed by diacylglycerol kinase (ATP): MT7199_2284.

Name of this pathway: Metabolic pathways - Mycobacterium tuberculosis 7199-99
KEGG pathway mtub01100
